A KEGG organism pathway
Organism: Paracoccus mutanolyticus (Prokaryotes > Bacteria > Alphaproteobacteria > Paracoccus)
Derived from the reference map by orthology, which does not show that the pathway is active here.
Only part of this genome's gene assignments is listed here. (part 2 of 4)

Reaction sequence 21 (genes listed for only part of it):
3) Phosphoribosyl-AMP <=> 5-(5-Phospho-D-ribosylaminoformimino)-1-(5-phosphoribosyl)-imidazole-4-carboxamide. Phosphoribosyl-AMP + H2O <=> 5-(5-Phospho-D-ribosylaminoformimino)-1-(5-phosphoribosyl)-imidazole-4-carboxamide (R04037, EC 3.5.4.19). Catalysed by phosphoribosyl-AMP cyclohydrolase: DPM13_16975.
4) 5-(5-Phospho-D-ribosylaminoformimino)-1-(5-phosphoribosyl)-imidazole-4-carboxamide <=> N-(5'-Phospho-D-1'-ribulosylformimino)-5-amino-1-(5''-phospho-D-ribosyl)-4-imidazolecarboxamide. Reaction R04640.
5) N-(5'-Phospho-D-1'-ribulosylformimino)-5-amino-1-(5''-phospho-D-ribosyl)-4-imidazolecarboxamide <=> D-erythro-1-(Imidazol-4-yl)glycerol 3-phosphate. N-(5'-Phospho-D-1'-ribulosylformimino)-5-amino-1-(5''-phospho-D-ribosyl)-4-imidazolecarboxamide + L-Glutamine <=> D-erythro-1-(Imidazol-4-yl)glycerol 3-phosphate + 1-(5'-Phosphoribosyl)-5-amino-4-imidazolecarboxamide + L-Glutamate (R04558, EC 4.3.2.10). Catalysed by imidazole glycerol-phosphate synthase subunit HisF: DPM13_04360; imidazole glycerol-phosphate synthase subunit HisH: DPM13_04345.
6) D-erythro-1-(Imidazol-4-yl)glycerol 3-phosphate <=> 3-(Imidazol-4-yl)-2-oxopropyl phosphate. Reaction R03457.
7) 3-(Imidazol-4-yl)-2-oxopropyl phosphate <=> L-Histidinol phosphate. L-Histidinol phosphate + 2-Oxoglutarate <=> 3-(Imidazol-4-yl)-2-oxopropyl phosphate + L-Glutamate (R03243, EC 2.6.1.9). Catalysed by histidinol-phosphate aminotransferase: DPM13_16605.
8) L-Histidinol phosphate <=> L-Histidinol. Reaction R03013.
9) L-Histidinol <=> L-Histidinal. Reaction R03012.
10) L-Histidinal <=> L-Histidine. Reaction R01163.

Reaction sequence 22 (genes listed for only part of it):
1) UDP-N-acetyl-alpha-D-glucosamine <=> UDP-3-O-(3-hydroxytetradecanoyl)-N-acetylglucosamine. (3R)-3-Hydroxytetradecanoyl-[acyl-carrier protein] + UDP-N-acetyl-alpha-D-glucosamine <=> Acyl-carrier protein + UDP-3-O-(3-hydroxytetradecanoyl)-N-acetylglucosamine (R04567, EC 2.3.1.129). Catalysed by UDP-N-acetylglucosamine acyltransferase: DPM13_11290.
2) UDP-3-O-(3-hydroxytetradecanoyl)-N-acetylglucosamine <=> UDP-3-O-(3-hydroxytetradecanoyl)-D-glucosamine. UDP-3-O-(3-hydroxytetradecanoyl)-N-acetylglucosamine + H2O <=> UDP-3-O-(3-hydroxytetradecanoyl)-D-glucosamine + Acetate (R04587, EC 3.5.1.108). Catalysed by UDP-3-O-[3-hydroxymyristoyl] N-acetylglucosamine deacetylase: DPM13_02465.
3) UDP-3-O-(3-hydroxytetradecanoyl)-D-glucosamine <=> UDP-2,3-bis(3-hydroxytetradecanoyl)glucosamine. UDP-3-O-(3-hydroxytetradecanoyl)-D-glucosamine + (3R)-3-Hydroxytetradecanoyl-[acyl-carrier protein] <=> UDP-2,3-bis(3-hydroxytetradecanoyl)glucosamine + Acyl-carrier protein (R04550, EC 2.3.1.191). Catalysed by UDP-3-O-[3-hydroxymyristoyl] glucosamine N-acyltransferase: DPM13_17530.
4) UDP-2,3-bis(3-hydroxytetradecanoyl)glucosamine <=> Lipid X. UDP-2,3-bis(3-hydroxytetradecanoyl)glucosamine + H2O <=> UMP + Lipid X (R04549, EC 3.6.1.54). Catalysed by UDP-2,3-diacylglucosamine hydrolase: DPM13_11295.
5) UDP-2,3-bis(3-hydroxytetradecanoyl)glucosamine + Lipid X <=> Lipid A disaccharide. Reaction R04606.
6) Lipid A disaccharide <=> 2,3,2'3'-Tetrakis(3-hydroxytetradecanoyl)-D-glucosaminyl-1,6-beta-D-glucosamine 1,4'-bisphosphate. Reaction R04657.
7) 2,3,2'3'-Tetrakis(3-hydroxytetradecanoyl)-D-glucosaminyl-1,6-beta-D-glucosamine 1,4'-bisphosphate <=> 3-Deoxy-D-manno-octulosonyl-lipid IV(A). Reaction R04658.
8) 3-Deoxy-D-manno-octulosonyl-lipid IV(A) <=> KDO2-lipid IVA. Reaction R05074.
9) KDO2-lipid IVA <=> Lauroyl-KDO2-lipid IV(A). Dodecanoyl-[acyl-carrier protein] + KDO2-lipid IVA <=> Lauroyl-KDO2-lipid IV(A) + Acyl-carrier protein (R05146, EC 2.3.1.241). Catalysed by Kdo2-lipid IVA lauroyltransferase/acyltransferase: DPM13_18280.
10) Lauroyl-KDO2-lipid IV(A) <=> KDO2-lipid A. Reaction R05075.

Reaction sequence 23 (genes listed for only part of it):
1) L-Glutamate <=> N-Acetyl-L-glutamate. Reaction R00259.
2) N-Acetyl-L-glutamate <=> N-Acetyl-L-glutamate 5-phosphate. ATP + N-Acetyl-L-glutamate <=> ADP + N-Acetyl-L-glutamate 5-phosphate (R02649, EC 2.7.2.8). Catalysed by acetylglutamate kinase: argB (DPM13_12055).
3) N-Acetyl-L-glutamate 5-phosphate <=> N-Acetyl-L-glutamate 5-semialdehyde. N-Acetyl-L-glutamate 5-semialdehyde + Orthophosphate + NADP+ <=> N-Acetyl-L-glutamate 5-phosphate + NADPH + H+ (R03443, EC 1.2.1.38). Catalysed by N-acetyl-gamma-glutamyl-phosphate reductase: argC (DPM13_07040).
4) N-Acetyl-L-glutamate 5-semialdehyde <=> N-Acetylornithine. N-Acetylornithine + 2-Oxoglutarate <=> N-Acetyl-L-glutamate 5-semialdehyde + L-Glutamate (R02283, EC 2.6.1.11). Catalysed by acetylornithine/N-succinyldiaminopimelate aminotransferase: DPM13_05415.
5) N-Acetylornithine + Carbamoyl phosphate <=> N-Acetyl-L-citrulline. Reaction R07245.
6) N-Acetyl-L-citrulline <=> L-Citrulline. Reaction R09107.
7) L-Citrulline + L-Aspartate <=> N-(L-Arginino)succinate. Reaction R01954 (DPM13_04575), as in step 2 of reaction sequence 6.
8) N-(L-Arginino)succinate <=> L-Arginine + Fumarate. Reaction R01086 (argH), as in step 3 of reaction sequence 6.

Reaction sequence 24 (genes listed for only part of it):
1) Ammonia <=> L-Glutamine. ATP + L-Glutamate + Ammonia <=> ADP + Orthophosphate + L-Glutamine (R00253, EC 6.3.1.2). Catalysed by glutamine synthetase: DPM13_01920, glnA (DPM13_02275).
2) L-Glutamine <=> Carbamoyl phosphate. 2 ATP + L-Glutamine + HCO3- + H2O <=> 2 ADP + Orthophosphate + L-Glutamate + Carbamoyl phosphate (R00575, EC 6.3.5.5). Catalysed by carbamoyl-phosphate synthase small subunit: DPM13_13365.
3) Carbamoyl phosphate <=> L-Citrulline. Reaction R01398 (argF), as in step 1 of reaction sequence 6.
4) L-Citrulline <=> N-(L-Arginino)succinate. Reaction R01954 (DPM13_04575), as in step 2 of reaction sequence 6.
5) N-(L-Arginino)succinate <=> L-Arginine. Reaction R01086 (argH), as in step 3 of reaction sequence 6.
6) L-Arginine <=> CO2 + Ammonia. Reaction R13308.

Reaction sequence 25 (genes listed for only part of it):
1) L-Glutamate <=> 4-Aminobutanoate. Reaction R00261.
2) 4-Aminobutanoate <=> Succinate semialdehyde. 4-Aminobutanoate + 2-Oxoglutarate <=> Succinate semialdehyde + L-Glutamate (R01648, EC 2.6.1.19). Catalysed by 4-aminobutyrate aminotransferase: DPM13_10435. Alternatively: 4-Aminobutanoate + Pyruvate <=> Succinate semialdehyde + L-Alanine (R10178, EC 2.6.1.96). Catalysed by 4-aminobutyrate---pyruvate transaminase: DPM13_16815.
3) Succinate semialdehyde <=> Succinate. Succinate semialdehyde + NAD+ + H2O <=> Succinate + NADH + H+ (R00713, EC 1.2.1.16). Catalysed by succinate-semialdehyde dehydrogenase / glutarate-semialdehyde dehydrogenase: DPM13_10885. Alternatively: Succinate semialdehyde + NADP+ + H2O <=> Succinate + NADPH + H+ (R00714, EC 1.2.1.16, 1.2.1.79). Catalysed by succinate-semialdehyde dehydrogenase / glutarate-semialdehyde dehydrogenase: DPM13_10885.

Reaction sequence 26 (genes listed for only part of it):
1) D-Glucuronate <=> D-Fructuronate. Reaction R01482.
2) D-Fructuronate <=> D-Mannonate. D-Mannonate + NAD+ <=> D-Fructuronate + NADH + H+ (R02454, EC 1.1.1.57). Catalysed by fructuronate reductase: DPM13_14630.
3) D-Mannonate <=> 2-Dehydro-3-deoxy-D-gluconate. D-Mannonate <=> 2-Dehydro-3-deoxy-D-gluconate + H2O (R05606, EC 4.2.1.8). Catalysed by mannonate dehydratase: uxuA (DPM13_14625).
4) 2-Dehydro-3-deoxy-D-gluconate <=> 2-Dehydro-3-deoxy-6-phospho-D-gluconate. ATP + 2-Dehydro-3-deoxy-D-gluconate <=> ADP + 2-Dehydro-3-deoxy-6-phospho-D-gluconate (R01541, EC 2.7.1.45). Catalysed by 2-dehydro-3-deoxygluconokinase: DPM13_08250.
5) 2-Dehydro-3-deoxy-6-phospho-D-gluconate <=> Pyruvate + D-Glyceraldehyde 3-phosphate. 2-Dehydro-3-deoxy-6-phospho-D-gluconate <=> D-Glyceraldehyde 3-phosphate + Pyruvate (R05605, EC 4.1.2.14). Catalysed by 2-dehydro-3-deoxyphosphogluconate aldolase / (4S)-4-hydroxy-2-oxoglutarate aldolase: DPM13_01615.

Reaction sequence 27 (genes listed for only part of it):
1) D-Erythrose 4-phosphate <=> 4-Phospho-D-erythronate. Reaction R01825.
2) 4-Phospho-D-erythronate <=> 2-Oxo-3-hydroxy-4-phosphobutanoate. Reaction R04210.
3) 2-Oxo-3-hydroxy-4-phosphobutanoate <=> O-Phospho-4-hydroxy-L-threonine. Reaction R05085.
4) O-Phospho-4-hydroxy-L-threonine <=> 2-Amino-3-oxo-4-phosphonooxybutyrate. O-Phospho-4-hydroxy-L-threonine + NAD+ <=> 2-Amino-3-oxo-4-phosphonooxybutyrate + NADH + H+ (R05681, EC 1.1.1.262). Catalysed by 4-hydroxythreonine-4-phosphate dehydrogenase: DPM13_17155.
5) 2-Amino-3-oxo-4-phosphonooxybutyrate <=> 3-Amino-2-oxopropyl phosphate. 2-Amino-3-oxo-4-phosphonooxybutyrate <=> 3-Amino-2-oxopropyl phosphate + CO2 (R07406, EC 1.1.1.262). Catalysed by 4-hydroxythreonine-4-phosphate dehydrogenase: DPM13_17155.
6) 3-Amino-2-oxopropyl phosphate <=> Pyridoxine phosphate. 3-Amino-2-oxopropyl phosphate + 1-Deoxy-D-xylulose 5-phosphate <=> Pyridoxine phosphate + Orthophosphate + 2 H2O (R05838, EC 2.6.99.2). Catalysed by pyridoxine 5-phosphate synthase: DPM13_06330.
7) Pyridoxine phosphate <=> Pyridoxal phosphate. Pyridoxine phosphate + Oxygen <=> Hydrogen peroxide + Pyridoxal phosphate (R00278, EC 1.4.3.5). Catalysed by pyridoxamine 5'-phosphate oxidase: pdxH (DPM13_13995).

Reaction sequence 28 (genes listed for only part of it):
1) D-Galactonate <=> 2-Dehydro-3-deoxy-D-galactonate. Reaction R03033.
2) 2-Dehydro-3-deoxy-D-galactonate <=> 2-Dehydro-3-deoxy-6-phospho-D-galactonate. ATP + 2-Dehydro-3-deoxy-D-galactonate <=> ADP + 2-Dehydro-3-deoxy-6-phospho-D-galactonate (R03387, EC 2.7.1.58). Catalysed by 2-dehydro-3-deoxygalactonokinase: DPM13_08365.
3) 2-Dehydro-3-deoxy-6-phospho-D-galactonate <=> D-Glyceraldehyde 3-phosphate. 2-Dehydro-3-deoxy-6-phospho-D-galactonate <=> Pyruvate + D-Glyceraldehyde 3-phosphate (R01064, EC 4.1.2.21). Catalysed by 2-dehydro-3-deoxyphosphogalactonate aldolase: DPM13_08360.
4) D-Glyceraldehyde 3-phosphate <=> 3-Phospho-D-glyceroyl phosphate. Reaction R01061 (gap), as in step 3 of reaction sequence 10.
5) 3-Phospho-D-glyceroyl phosphate <=> 3-Phospho-D-glycerate. Reaction R01512 (pgk), as in step 2 of reaction sequence 10.

Reaction sequence 29 (genes listed for only part of it):
1) GTP <=> (8S)-3',8-Cyclo-7,8-dihydroguanosine 5'-triphosphate. GTP + S-Adenosyl-L-methionine + Reduced acceptor <=> (8S)-3',8-Cyclo-7,8-dihydroguanosine 5'-triphosphate + 5'-Deoxyadenosine + L-Methionine + Acceptor (R09394, EC 4.1.99.22). Catalysed by GTP 3',8-cyclase: DPM13_14155.
2) (8S)-3',8-Cyclo-7,8-dihydroguanosine 5'-triphosphate <=> Precursor Z. (8S)-3',8-Cyclo-7,8-dihydroguanosine 5'-triphosphate + H2O <=> Precursor Z + Diphosphate (R11372, EC 4.6.1.17). Catalysed by cyclic pyranopterin monophosphate synthase: moaC (DPM13_13920).
3) Precursor Z <=> Molybdopterin. Precursor Z + 2 Thiocarboxy-[sulfur-carrier protein] <=> Molybdopterin + 2 Sulfur-carrier protein (R09395, EC 2.8.1.12). Catalysed by molybdopterin synthase catalytic subunit: DPM13_10445.
4) Molybdopterin <=> Adenylated molybdopterin. ATP + Molybdopterin <=> Diphosphate + Adenylated molybdopterin (R09726, EC 2.7.7.75). Catalysed by molybdopterin adenylyltransferase: DPM13_04570.
5) Adenylated molybdopterin <=> Molybdoenzyme molybdenum cofactor. Reaction R09735.

Reaction sequence 30 (genes listed for only part of it):
1) UDP <=> dUDP. dUDP + Thioredoxin disulfide + H2O <=> Thioredoxin + UDP (R02018, EC 1.17.4.1). Catalysed by ribonucleoside-diphosphate reductase beta chain: nrdF (DPM13_14700).
2) dUDP <=> dUTP. Reaction R02331.
3) dUTP <=> dUMP. dUTP + H2O <=> dUMP + Diphosphate (R02100, EC 3.6.1.23). Catalysed by dUTP diphosphatase: DPM13_13780.
4) dUMP <=> dTMP. dUMP + 5,10-Methylenetetrahydrofolate <=> Dihydrofolate + dTMP (R02101, EC 2.1.1.45). Catalysed by thymidylate synthase: DPM13_14500.
5) dTMP <=> dTDP. ATP + dTMP <=> ADP + dTDP (R02094, EC 2.7.4.9). Catalysed by dTMP kinase: tmk (DPM13_13900).
6) dTDP <=> dTTP. Reaction R02093.

Reaction sequence 31 (genes listed for only part of it):
1) Betaine <=> N,N-Dimethylglycine. Reaction R13016.
2) N,N-Dimethylglycine <=> Sarcosine. Reaction R01564 or R01565 or R13028.
3) Sarcosine <=> Glycine. Sarcosine + H2O + Oxygen <=> Glycine + Formaldehyde + Hydrogen peroxide (R00610, EC 1.5.3.1). Catalysed by sarcosine oxidase, subunit beta: DPM13_11450; sarcosine oxidase, subunit delta: DPM13_11465; sarcosine oxidase, subunit gamma: DPM13_11475. Alternatively: Sarcosine + Tetrahydrofolate + Oxygen <=> Glycine + 5,10-Methylenetetrahydrofolate + Hydrogen peroxide (R12967, EC 1.5.3.24). Catalysed by sarcosine oxidase, subunit beta: DPM13_11450; sarcosine oxidase, subunit delta: DPM13_11465; sarcosine oxidase, subunit gamma: DPM13_11475.
4) Glycine <=> L-Serine. Reaction R00945 (glyA), as in step 1 of reaction sequence 3.
5) L-Serine <=> Pyruvate. L-Serine <=> Pyruvate + Ammonia (R00220, EC 4.3.1.19). Catalysed by threonine dehydratase: DPM13_04585.

Reaction sequence 32:
1) Chorismate <=> Prephenate (R01715, EC 5.4.99.5). Catalysed by chorismate mutase: DPM13_11135.
2) Prephenate <=> Phenylpyruvate. Prephenate <=> Phenylpyruvate + H2O + CO2 (R01373, EC 4.2.1.51). Catalysed by prephenate dehydratase: DPM13_00850.
3) Phenylpyruvate <=> L-Phenylalanine. L-Phenylalanine + 2-Oxoglutarate <=> Phenylpyruvate + L-Glutamate (R00694, EC 2.6.1.1, 2.6.1.9). Catalysed by aspartate aminotransferase: DPM13_18890; aspartate aminotransferase: DPM13_10935; histidinol-phosphate aminotransferase: DPM13_16605.

Reaction sequence 33 (genes listed for only part of it):
1) UMP <=> UDP. ATP + UMP <=> ADP + UDP (R00158, EC 2.7.4.22). Catalysed by uridylate kinase: DPM13_17635.
2) UDP <=> UTP. Reaction R00156.
3) UTP <=> CTP. ATP + UTP + Ammonia <=> ADP + Orthophosphate + CTP (R00571, EC 6.3.4.2). Catalysed by CTP synthase: DPM13_02210. Alternatively: ATP + UTP + L-Glutamine + H2O <=> ADP + Orthophosphate + CTP + L-Glutamate (R00573, EC 6.3.4.2). Catalysed by CTP synthase: DPM13_02210.
4) CTP <=> CDP. Reaction R00570.

Reaction sequence 34 (genes listed for only part of it):
1) D-Ribulose 5-phosphate <=> D-Arabinose 5-phosphate. D-Arabinose 5-phosphate <=> D-Ribulose 5-phosphate (R01530, EC 5.3.1.13). Catalysed by arabinose-5-phosphate isomerase: DPM13_09940.
2) D-Arabinose 5-phosphate <=> 3-Deoxy-D-manno-octulosonate 8-phosphate. 3-Deoxy-D-manno-octulosonate 8-phosphate + Orthophosphate <=> Phosphoenolpyruvate + D-Arabinose 5-phosphate + H2O (R03254, EC 2.5.1.55). Catalysed by 2-dehydro-3-deoxyphosphooctonate aldolase (KDO 8-P synthase): DPM13_17495.
3) 3-Deoxy-D-manno-octulosonate 8-phosphate <=> 3-Deoxy-D-manno-octulosonate. Reaction R03350.
4) 3-Deoxy-D-manno-octulosonate <=> CMP-3-deoxy-D-manno-octulosonate. CTP + 3-Deoxy-D-manno-octulosonate <=> Diphosphate + CMP-3-deoxy-D-manno-octulosonate (R03351, EC 2.7.7.38). Catalysed by 3-deoxy-manno-octulosonate cytidylyltransferase (CMP-KDO synthetase): DPM13_10520.

Reaction sequence 35 (genes listed for only part of it):
1) L-Histidine <=> Urocanate. Reaction R01168.
2) Urocanate <=> 4-Imidazolone-5-propanoate. 4-Imidazolone-5-propanoate <=> Urocanate + H2O (R02914, EC 4.2.1.49). Catalysed by urocanate hydratase: DPM13_13290.
3) 4-Imidazolone-5-propanoate <=> N-Formimino-L-glutamate. 4-Imidazolone-5-propanoate + H2O <=> N-Formimino-L-glutamate (R02288, EC 3.5.2.7). Catalysed by imidazolonepropionase: DPM13_13305.
4) N-Formimino-L-glutamate <=> N-Formyl-L-glutamate. N-Formimino-L-glutamate + H2O <=> N-Formyl-L-glutamate + Ammonia (R02286, EC 3.5.3.13). Catalysed by formimidoylglutamate deiminase: DPM13_13310.
5) N-Formyl-L-glutamate <=> L-Glutamate. Reaction R00525.

Reaction sequence 36 (genes listed for only part of it):
1) Pantothenate <=> D-4'-Phosphopantothenate. ATP + Pantothenate <=> ADP + D-4'-Phosphopantothenate (R03018, EC 2.7.1.33). Catalysed by type III pantothenate kinase: DPM13_14285.
2) D-4'-Phosphopantothenate <=> (R)-4'-Phosphopantothenoyl-L-cysteine. Reaction R04230 or R04231.
3) (R)-4'-Phosphopantothenoyl-L-cysteine <=> Pantetheine 4'-phosphate. Reaction R03269.
4) Pantetheine 4'-phosphate <=> Dephospho-CoA. ATP + Pantetheine 4'-phosphate <=> Diphosphate + Dephospho-CoA (R03035, EC 2.7.7.3). Catalysed by pantetheine-phosphate adenylyltransferase: DPM13_02410.
5) Dephospho-CoA <=> CoA. ATP + Dephospho-CoA <=> ADP + CoA (R00130, EC 2.7.1.24). Catalysed by dephospho-CoA kinase: coaE (DPM13_07740).

Reaction sequence 37 (genes listed for only part of it):
1) GMP <=> Guanosine. GMP + H2O <=> Guanosine + Orthophosphate (R01227, EC 3.1.3.5). Catalysed by 5'/3'-nucleotidase: DPM13_08465; 5'-nucleotidase / UDP-sugar diphosphatase: DPM13_02870.
2) Guanosine <=> Guanine. Guanosine + Orthophosphate <=> Guanine + alpha-D-Ribose 1-phosphate (R02147, EC 2.4.2.1). Catalysed by purine-nucleoside phosphorylase: DPM13_11550; purine-nucleoside/S-methyl-5'-thioadenosine phosphorylase / adenosine deaminase: pgeF.
3) Guanine <=> Xanthine. Reaction R01676.
4) Xanthine <=> Urate. Reaction R02103 (DPM13_02335, DPM13_02330), as in step 7 of reaction sequence 20.

Reaction sequence 38 (genes listed for only part of it):
1) IMP <=> N6-(1,2-Dicarboxyethyl)-AMP. Reaction R01135.
2) N6-(1,2-Dicarboxyethyl)-AMP <=> AMP. N6-(1,2-Dicarboxyethyl)-AMP <=> Fumarate + AMP (R01083, EC 4.3.2.2). Catalysed by adenylosuccinate lyase: DPM13_02280.
3) AMP <=> ADP. ATP + AMP <=> 2 ADP (R00127, EC 2.7.4.3). Catalysed by adenylate kinase: DPM13_06030.
4) ADP <=> ATP. Reaction R00331.

Reaction sequence 39 (genes listed for only part of it):
1) IMP <=> Xanthosine 5'-phosphate. IMP + NAD+ + H2O <=> Xanthosine 5'-phosphate + NADH + H+ (R01130, EC 1.1.1.205). Catalysed by IMP dehydrogenase: DPM13_13545.
2) Xanthosine 5'-phosphate <=> GMP. Reaction R01230 or R01231.
3) GMP <=> GDP. ATP + GMP <=> ADP + GDP (R00332, EC 2.7.4.8). Catalysed by guanylate kinase: DPM13_18070.
4) GDP <=> GTP. Reaction R00330.

Reaction sequence 40 (genes listed for only part of it):
1) 1,6-Anhydro-N-acetyl-beta-muramate <=> N-Acetylmuramic acid 6-phosphate. ATP + 1,6-Anhydro-N-acetyl-beta-muramate + H2O <=> ADP + N-Acetylmuramic acid 6-phosphate (R12755, EC 2.7.1.170). Catalysed by anhydro-N-acetylmuramic acid kinase: DPM13_04495.
2) N-Acetylmuramic acid 6-phosphate <=> N-Acetylmuramate. Reaction R11785.
3) N-Acetylmuramate <=> N-Acetylmuramic acid alpha-1-phosphate. N-Acetylmuramate + ATP <=> N-Acetylmuramic acid alpha-1-phosphate + ADP (R11024, EC 2.7.1.221). Catalysed by N-acetylmuramate 1-kinase: DPM13_07660.
4) N-Acetylmuramic acid alpha-1-phosphate <=> UDP-N-acetylmuramate. Reaction R11025.

Further reactions:
Acetoacetyl-[acp] <=> (3R)-3-Hydroxybutanoyl-[acyl-carrier protein]. (3R)-3-Hydroxybutanoyl-[acyl-carrier protein] + NADP+ <=> Acetoacetyl-[acp] + NADPH + H+ (R04533, EC 1.1.1.100). Catalysed by 3-oxoacyl-[acyl-carrier protein] reductase: DPM13_06965.
(3R)-3-Hydroxybutanoyl-[acyl-carrier protein] <=> But-2-enoyl-[acyl-carrier protein]. (3R)-3-Hydroxybutanoyl-[acyl-carrier protein] <=> But-2-enoyl-[acyl-carrier protein] + H2O (R04428, EC 4.2.1.59). Catalysed by 3-hydroxyacyl-[acyl-carrier protein] dehydratase / trans-2-decenoyl-[acyl-carrier protein] isomerase: DPM13_13760; 3-hydroxyacyl-[acyl-carrier-protein] dehydratase: fabZ.
But-2-enoyl-[acyl-carrier protein] <=> Butyryl-[acp]. Butyryl-[acp] + NAD+ <=> But-2-enoyl-[acyl-carrier protein] + NADH + H+ (R04429, EC 1.3.1.9). Catalysed by enoyl-[acyl-carrier protein] reductase I: DPM13_13750, DPM13_13990.
But-2-enoyl-[acyl-carrier protein] <=> Butyryl-[acp]. Butyryl-[acp] + NADP+ <=> But-2-enoyl-[acyl-carrier protein] + NADPH + H+ (R04430, EC 1.3.1.10). Catalysed by enoyl-[acyl-carrier protein] reductase I: DPM13_13750, DPM13_13990.
3-Oxohexanoyl-[acp] <=> (3R)-3-Hydroxyhexanoyl-[acyl-carrier protein]. (3R)-3-Hydroxyhexanoyl-[acyl-carrier protein] + NADP+ <=> 3-Oxohexanoyl-[acp] + NADPH + H+ (R04953, EC 1.1.1.100). Catalysed by 3-oxoacyl-[acyl-carrier protein] reductase: DPM13_06965.
(3R)-3-Hydroxyhexanoyl-[acyl-carrier protein] <=> trans-Hex-2-enoyl-[acp]. (3R)-3-Hydroxyhexanoyl-[acyl-carrier protein] <=> trans-Hex-2-enoyl-[acp] + H2O (R04954, EC 4.2.1.59). Catalysed by 3-hydroxyacyl-[acyl-carrier protein] dehydratase / trans-2-decenoyl-[acyl-carrier protein] isomerase: DPM13_13760; 3-hydroxyacyl-[acyl-carrier-protein] dehydratase: fabZ.
trans-Hex-2-enoyl-[acp] <=> Hexanoyl-[acp]. Hexanoyl-[acp] + NAD+ <=> trans-Hex-2-enoyl-[acp] + NADH + H+ (R04955, EC 1.3.1.9). Catalysed by enoyl-[acyl-carrier protein] reductase I: DPM13_13750, DPM13_13990.
trans-Hex-2-enoyl-[acp] <=> Hexanoyl-[acp]. Hexanoyl-[acp] + NADP+ <=> trans-Hex-2-enoyl-[acp] + NADPH + H+ (R04956, EC 1.3.1.10). Catalysed by enoyl-[acyl-carrier protein] reductase I: DPM13_13750, DPM13_13990.
3-Oxooctanoyl-[acp] <=> (3R)-3-Hydroxyoctanoyl-[acyl-carrier protein]. (3R)-3-Hydroxyoctanoyl-[acyl-carrier protein] + NADP+ <=> 3-Oxooctanoyl-[acp] + NADPH + H+ (R04536, EC 1.1.1.100). Catalysed by 3-oxoacyl-[acyl-carrier protein] reductase: DPM13_06965.
(3R)-3-Hydroxyoctanoyl-[acyl-carrier protein] <=> trans-Oct-2-enoyl-[acp]. (3R)-3-Hydroxyoctanoyl-[acyl-carrier protein] <=> trans-Oct-2-enoyl-[acp] + H2O (R04537, EC 4.2.1.59). Catalysed by 3-hydroxyacyl-[acyl-carrier protein] dehydratase / trans-2-decenoyl-[acyl-carrier protein] isomerase: DPM13_13760; 3-hydroxyacyl-[acyl-carrier-protein] dehydratase: fabZ.
trans-Oct-2-enoyl-[acp] <=> Octanoyl-[acp]. Octanoyl-[acp] + NAD+ <=> trans-Oct-2-enoyl-[acp] + NADH + H+ (R04958, EC 1.3.1.9). Catalysed by enoyl-[acyl-carrier protein] reductase I: DPM13_13750, DPM13_13990.
trans-Oct-2-enoyl-[acp] <=> Octanoyl-[acp]. Octanoyl-[acp] + NADP+ <=> trans-Oct-2-enoyl-[acp] + NADPH + H+ (R04959, EC 1.3.1.10). Catalysed by enoyl-[acyl-carrier protein] reductase I: DPM13_13750, DPM13_13990.
3-Oxodecanoyl-[acp] <=> (3R)-3-Hydroxydecanoyl-[acyl-carrier protein]. (3R)-3-Hydroxydecanoyl-[acyl-carrier protein] + NADP+ <=> 3-Oxodecanoyl-[acp] + NADPH (R04534, EC 1.1.1.100). Catalysed by 3-oxoacyl-[acyl-carrier protein] reductase: DPM13_06965.
(3R)-3-Hydroxydecanoyl-[acyl-carrier protein] <=> trans-Dec-2-enoyl-[acp]. (3R)-3-Hydroxydecanoyl-[acyl-carrier protein] <=> trans-Dec-2-enoyl-[acp] + H2O (R04535, EC 4.2.1.59). Catalysed by 3-hydroxyacyl-[acyl-carrier protein] dehydratase / trans-2-decenoyl-[acyl-carrier protein] isomerase: DPM13_13760; 3-hydroxyacyl-[acyl-carrier-protein] dehydratase: fabZ.
trans-Dec-2-enoyl-[acp] <=> Decanoyl-[acp]. Decanoyl-[acp] + NAD+ <=> trans-Dec-2-enoyl-[acp] + NADH + H+ (R04961, EC 1.3.1.9). Catalysed by enoyl-[acyl-carrier protein] reductase I: DPM13_13750, DPM13_13990.
trans-Dec-2-enoyl-[acp] <=> Decanoyl-[acp]. Decanoyl-[acp] + NADP+ <=> trans-Dec-2-enoyl-[acp] + NADPH + H+ (R04962, EC 1.3.1.10). Catalysed by enoyl-[acyl-carrier protein] reductase I: DPM13_13750, DPM13_13990.
3-Oxododecanoyl-[acp] <=> (3R)-3-Hydroxydodecanoyl-[acyl-carrier protein]. (3R)-3-Hydroxydodecanoyl-[acyl-carrier protein] + NADP+ <=> 3-Oxododecanoyl-[acp] + NADPH + H+ (R04964, EC 1.1.1.100). Catalysed by 3-oxoacyl-[acyl-carrier protein] reductase: DPM13_06965.
(3R)-3-Hydroxydodecanoyl-[acyl-carrier protein] <=> trans-Dodec-2-enoyl-[acp]. (3R)-3-Hydroxydodecanoyl-[acyl-carrier protein] <=> trans-Dodec-2-enoyl-[acp] + H2O (R04965, EC 4.2.1.59). Catalysed by 3-hydroxyacyl-[acyl-carrier protein] dehydratase / trans-2-decenoyl-[acyl-carrier protein] isomerase: DPM13_13760; 3-hydroxyacyl-[acyl-carrier-protein] dehydratase: fabZ.
trans-Dodec-2-enoyl-[acp] <=> Dodecanoyl-[acyl-carrier protein]. Dodecanoyl-[acyl-carrier protein] + NAD+ <=> trans-Dodec-2-enoyl-[acp] + NADH + H+ (R04724, EC 1.3.1.9). Catalysed by enoyl-[acyl-carrier protein] reductase I: DPM13_13750, DPM13_13990.
trans-Dodec-2-enoyl-[acp] <=> Dodecanoyl-[acyl-carrier protein]. Dodecanoyl-[acyl-carrier protein] + NADP+ <=> trans-Dodec-2-enoyl-[acp] + NADPH + H+ (R04725, EC 1.3.1.10). Catalysed by enoyl-[acyl-carrier protein] reductase I: DPM13_13750, DPM13_13990.
3-Oxotetradecanoyl-[acp] <=> (3R)-3-Hydroxytetradecanoyl-[acyl-carrier protein]. (3R)-3-Hydroxytetradecanoyl-[acyl-carrier protein] + NADP+ <=> 3-Oxotetradecanoyl-[acp] + NADPH + H+ (R04566, EC 1.1.1.100). Catalysed by 3-oxoacyl-[acyl-carrier protein] reductase: DPM13_06965.
(3R)-3-Hydroxytetradecanoyl-[acyl-carrier protein] <=> trans-Tetradec-2-enoyl-[acp]. (3R)-3-Hydroxytetradecanoyl-[acyl-carrier protein] <=> trans-Tetradec-2-enoyl-[acp] + H2O (R04568, EC 4.2.1.59). Catalysed by 3-hydroxyacyl-[acyl-carrier protein] dehydratase / trans-2-decenoyl-[acyl-carrier protein] isomerase: DPM13_13760; 3-hydroxyacyl-[acyl-carrier-protein] dehydratase: fabZ.
trans-Tetradec-2-enoyl-[acp] <=> Tetradecanoyl-[acp]. Tetradecanoyl-[acp] + NAD+ <=> trans-Tetradec-2-enoyl-[acp] + NADH + H+ (R04966, EC 1.3.1.9). Catalysed by enoyl-[acyl-carrier protein] reductase I: DPM13_13750, DPM13_13990.
trans-Tetradec-2-enoyl-[acp] <=> Tetradecanoyl-[acp]. Tetradecanoyl-[acp] + NADP+ <=> trans-Tetradec-2-enoyl-[acp] + NADPH + H+ (R04967, EC 1.3.1.10). Catalysed by enoyl-[acyl-carrier protein] reductase I: DPM13_13750, DPM13_13990.
3-Oxohexadecanoyl-[acp] <=> (3R)-3-Hydroxypalmitoyl-[acyl-carrier protein]. (3R)-3-Hydroxypalmitoyl-[acyl-carrier protein] + NADP+ <=> 3-Oxohexadecanoyl-[acp] + NADPH + H+ (R04543, EC 1.1.1.100). Catalysed by 3-oxoacyl-[acyl-carrier protein] reductase: DPM13_06965.
(3R)-3-Hydroxypalmitoyl-[acyl-carrier protein] <=> trans-Hexadec-2-enoyl-[acp]. (3R)-3-Hydroxypalmitoyl-[acyl-carrier protein] <=> trans-Hexadec-2-enoyl-[acp] + H2O (R04544, EC 4.2.1.59). Catalysed by 3-hydroxyacyl-[acyl-carrier protein] dehydratase / trans-2-decenoyl-[acyl-carrier protein] isomerase: DPM13_13760; 3-hydroxyacyl-[acyl-carrier-protein] dehydratase: fabZ.
trans-Hexadec-2-enoyl-[acp] <=> Hexadecanoyl-[acp]. Hexadecanoyl-[acp] + NAD+ <=> trans-Hexadec-2-enoyl-[acp] + NADH + H+ (R04969, EC 1.3.1.9). Catalysed by enoyl-[acyl-carrier protein] reductase I: DPM13_13750, DPM13_13990.
trans-Hexadec-2-enoyl-[acp] <=> Hexadecanoyl-[acp]. Hexadecanoyl-[acp] + NADP+ <=> trans-Hexadec-2-enoyl-[acp] + NADPH + H+ (R04970, EC 1.3.1.10). Catalysed by enoyl-[acyl-carrier protein] reductase I: DPM13_13750, DPM13_13990.
trans-Hexadec-2-enoyl-CoA <=> (S)-3-Hydroxyhexadecanoyl-CoA. (S)-3-Hydroxyhexadecanoyl-CoA <=> trans-Hexadec-2-enoyl-CoA + H2O (R04738, EC 4.2.1.17). Catalysed by 3-hydroxyacyl-CoA dehydrogenase / enoyl-CoA hydratase / 3-hydroxybutyryl-CoA epimerase: DPM13_02815.
(S)-3-Hydroxyhexadecanoyl-CoA <=> 3-Oxopalmitoyl-CoA. (S)-3-Hydroxyhexadecanoyl-CoA + NAD+ <=> 3-Oxopalmitoyl-CoA + NADH + H+ (R04737, EC 1.1.1.35). Catalysed by 3-hydroxyacyl-CoA dehydrogenase / enoyl-CoA hydratase / 3-hydroxybutyryl-CoA epimerase: DPM13_02815.
trans-Tetradec-2-enoyl-CoA <=> (S)-3-Hydroxytetradecanoyl-CoA. (S)-3-Hydroxytetradecanoyl-CoA <=> trans-Tetradec-2-enoyl-CoA + H2O (R04740, EC 4.2.1.17). Catalysed by 3-hydroxyacyl-CoA dehydrogenase / enoyl-CoA hydratase / 3-hydroxybutyryl-CoA epimerase: DPM13_02815.
(S)-3-Hydroxytetradecanoyl-CoA <=> 3-Oxotetradecanoyl-CoA. (S)-3-Hydroxytetradecanoyl-CoA + NAD+ <=> 3-Oxotetradecanoyl-CoA + NADH (R04739, EC 1.1.1.35). Catalysed by 3-hydroxyacyl-CoA dehydrogenase / enoyl-CoA hydratase / 3-hydroxybutyryl-CoA epimerase: DPM13_02815.
2-trans-Dodecenoyl-CoA <=> (S)-3-Hydroxydodecanoyl-CoA. (S)-3-Hydroxydodecanoyl-CoA <=> 2-trans-Dodecenoyl-CoA + H2O (R04170, EC 4.2.1.17). Catalysed by 3-hydroxyacyl-CoA dehydrogenase / enoyl-CoA hydratase / 3-hydroxybutyryl-CoA epimerase: DPM13_02815.
(S)-3-Hydroxydodecanoyl-CoA <=> 3-Oxododecanoyl-CoA. (S)-3-Hydroxydodecanoyl-CoA + NAD+ <=> 3-Oxododecanoyl-CoA + NADH + H+ (R04741, EC 1.1.1.35). Catalysed by 3-hydroxyacyl-CoA dehydrogenase / enoyl-CoA hydratase / 3-hydroxybutyryl-CoA epimerase: DPM13_02815.
trans-Dec-2-enoyl-CoA <=> (S)-Hydroxydecanoyl-CoA. (S)-Hydroxydecanoyl-CoA <=> trans-Dec-2-enoyl-CoA + H2O (R04744, EC 4.2.1.17). Catalysed by 3-hydroxyacyl-CoA dehydrogenase / enoyl-CoA hydratase / 3-hydroxybutyryl-CoA epimerase: DPM13_02815.
trans-Oct-2-enoyl-CoA <=> (S)-3-Hydroxyoctanoyl-CoA. (S)-3-Hydroxyoctanoyl-CoA <=> trans-Oct-2-enoyl-CoA + H2O (R04746, EC 4.2.1.17). Catalysed by 3-hydroxyacyl-CoA dehydrogenase / enoyl-CoA hydratase / 3-hydroxybutyryl-CoA epimerase: DPM13_02815.
(S)-3-Hydroxyoctanoyl-CoA <=> 3-Oxooctanoyl-CoA. (S)-3-Hydroxyoctanoyl-CoA + NAD+ <=> 3-Oxooctanoyl-CoA + NADH + H+ (R04745, EC 1.1.1.35). Catalysed by 3-hydroxyacyl-CoA dehydrogenase / enoyl-CoA hydratase / 3-hydroxybutyryl-CoA epimerase: DPM13_02815.
trans-Hex-2-enoyl-CoA <=> (S)-Hydroxyhexanoyl-CoA. (S)-Hydroxyhexanoyl-CoA <=> trans-Hex-2-enoyl-CoA + H2O (R04749, EC 4.2.1.17). Catalysed by 3-hydroxyacyl-CoA dehydrogenase / enoyl-CoA hydratase / 3-hydroxybutyryl-CoA epimerase: DPM13_02815.
(S)-Hydroxyhexanoyl-CoA <=> 3-Oxohexanoyl-CoA. (S)-Hydroxyhexanoyl-CoA + NAD+ <=> 3-Oxohexanoyl-CoA + NADH + H+ (R04748, EC 1.1.1.35). Catalysed by 3-hydroxyacyl-CoA dehydrogenase / enoyl-CoA hydratase / 3-hydroxybutyryl-CoA epimerase: DPM13_02815.
3-Oxohexanoyl-CoA <=> Butanoyl-CoA + Acetyl-CoA. Acetyl-CoA + Butanoyl-CoA <=> CoA + 3-Oxohexanoyl-CoA (R01177, EC 2.3.1.9). Catalysed by acetyl-CoA C-acetyltransferase: DPM13_02805.
Crotonoyl-CoA <=> (S)-3-Hydroxybutanoyl-CoA. (S)-3-Hydroxybutanoyl-CoA <=> Crotonoyl-CoA + H2O (R03026, EC 4.2.1.17). Catalysed by 3-hydroxyacyl-CoA dehydrogenase / enoyl-CoA hydratase / 3-hydroxybutyryl-CoA epimerase: DPM13_02815.
(S)-3-Hydroxybutanoyl-CoA <=> Acetoacetyl-CoA. (S)-3-Hydroxybutanoyl-CoA + NAD+ <=> Acetoacetyl-CoA + NADH + H+ (R01975, EC 1.1.1.35). Catalysed by 3-hydroxyacyl-CoA dehydrogenase / enoyl-CoA hydratase / 3-hydroxybutyryl-CoA epimerase: DPM13_02815.
Acetyl-CoA <=> Malonyl-CoA. ATP + Acetyl-CoA + HCO3- <=> ADP + Orthophosphate + Malonyl-CoA (R00742, EC 6.4.1.2). Catalysed by acetyl-CoA carboxylase carboxyl transferase subunit beta: DPM13_12115; acetyl-CoA carboxylase biotin carboxyl carrier protein: accB (DPM13_18285).
3-Hydroxypropionyl-CoA <=> Propenoyl-CoA. 3-Hydroxypropionyl-CoA <=> Propenoyl-CoA + H2O (R03045, EC 4.2.1.17). Catalysed by 3-hydroxyacyl-CoA dehydrogenase / enoyl-CoA hydratase / 3-hydroxybutyryl-CoA epimerase: DPM13_02815.
Succinate <=> Fumarate. Quinone + Succinate <=> Hydroquinone + Fumarate (R02164, EC 1.3.5.1). Catalysed by succinate dehydrogenase iron-sulfur subunit: DPM13_11825; succinate dehydrogenase cytochrome b subunit: sdhC (DPM13_11800); succinate dehydrogenase membrane anchor subunit: DPM13_11805.
(3S)-Citramalyl-CoA <=> Acetyl-CoA + Pyruvate (R00237, EC 4.1.3.25). Catalysed by malyl-CoA/(S)-citramalyl-CoA lyase: DPM13_05940.
Succinate <=> Succinyl-CoA. ATP + Succinate + CoA <=> ADP + Orthophosphate + Succinyl-CoA (R00405, EC 6.2.1.5). Catalysed by succinyl-CoA synthetase beta subunit: DPM13_11760.
2-Oxoglutarate <=> L-Glutamate. L-Glutamate + NADP+ + H2O <=> 2-Oxoglutarate + Ammonia + NADPH + H+ (R00248, EC 1.4.1.13). Catalysed by glutamate synthase (NADPH) small chain: DPM13_04625.
5'-Methylthioadenosine <=> 5-Methylthio-D-ribose. 5'-Methylthioadenosine + H2O <=> Adenine + 5-Methylthio-D-ribose (R01401, EC 3.2.2.9). Catalysed by adenosylhomocysteine nucleosidase: DPM13_07570.
5'-Methylthioadenosine <=> S-Methyl-5-thio-D-ribose 1-phosphate. 5'-Methylthioadenosine + Orthophosphate <=> Adenine + S-Methyl-5-thio-D-ribose 1-phosphate (R01402, EC 2.4.2.28). Catalysed by purine-nucleoside/S-methyl-5'-thioadenosine phosphorylase / adenosine deaminase: pgeF.
Uroporphyrinogen III <=> Precorrin 2. 2 S-Adenosyl-L-methionine + Uroporphyrinogen III <=> 2 S-Adenosyl-L-homocysteine + Precorrin 2 (R03194, EC 2.1.1.107). Catalysed by uroporphyrin-III C-methyltransferase: cobA (DPM13_10225).
Pyruvate <=> (S)-2-Acetolactate. (S)-2-Acetolactate + CO2 <=> 2 Pyruvate (R00226, EC 2.2.1.6). Catalysed by acetolactate synthase I/III small subunit: DPM13_13340.
3-Methyl-2-oxobutanoic acid <=> L-Valine. L-Valine + 2-Oxoglutarate <=> 3-Methyl-2-oxobutanoic acid + L-Glutamate (R01214, EC 2.6.1.42). Catalysed by branched-chain amino acid aminotransferase: DPM13_09975.
2-Oxobutanoate <=> (S)-2-Aceto-2-hydroxybutanoate. Pyruvate + 2-Oxobutanoate <=> (S)-2-Aceto-2-hydroxybutanoate + CO2 (R08648, EC 2.2.1.6). Catalysed by acetolactate synthase I/III small subunit: DPM13_13340.
(S)-3-Methyl-2-oxopentanoic acid <=> L-Isoleucine. L-Isoleucine + 2-Oxoglutarate <=> (S)-3-Methyl-2-oxopentanoic acid + L-Glutamate (R02199, EC 2.6.1.42). Catalysed by branched-chain amino acid aminotransferase: DPM13_09975.
Phosphoenolpyruvate <=> Pyruvate. ATP + Pyruvate <=> ADP + Phosphoenolpyruvate (R00200, EC 2.7.1.40). Catalysed by pyruvate kinase: pyk (DPM13_10785).
5-Oxopentanoate <=> Glutarate. 5-Oxopentanoate + NAD+ + H2O <=> Glutarate + NADH + H+ (R02401, EC 1.2.1.20). Catalysed by succinate-semialdehyde dehydrogenase / glutarate-semialdehyde dehydrogenase: DPM13_10885.

This pathway is Metabolic pathways - Paracoccus mutanolyticus.
KEGG pathway pmut01100
